Biosynthesis of amino acids - Humibacter sp. BT305
KEGG pathway hum01230
Organism: Humibacter sp. BT305 (Prokaryotes > Bacteria > Actinomycetota > Humibacter)
Projected from a reference pathway through KEGG orthologs, so not all of it need apply to this organism.
Class: Pathway map

[Valine/isoleucine biosynthesis, pyruvate => valine / 2-oxobutanoate => isoleucine (module M00019, complete in this genome)]
(1) Pyruvate => (S)-2-Acetolactate. (S)-2-Acetolactate + CO2 <=> 2 Pyruvate (R00226, EC 2.2.1.6). Catalysed by acetolactate synthase I/II/III large subunit: DVJ78_01590, DVJ78_08460; acetolactate synthase I/III small subunit: DVJ78_08465.
(2) (S)-2-Acetolactate <=> 3-Hydroxy-3-methyl-2-oxobutanoic acid (R05071, EC 1.1.1.86). Catalysed by ketol-acid reductoisomerase: DVJ78_08470.
(3) 3-Hydroxy-3-methyl-2-oxobutanoic acid => (R)-2,3-Dihydroxy-3-methylbutanoate. (R)-2,3-Dihydroxy-3-methylbutanoate + NADP+ <=> 3-Hydroxy-3-methyl-2-oxobutanoic acid + NADPH + H+ (R04440, EC 1.1.1.86). Catalysed by ketol-acid reductoisomerase: DVJ78_08470.
  Alternative to steps 2-3: (S)-2-Acetolactate => (R)-2,3-Dihydroxy-3-methylbutanoate. (R)-2,3-Dihydroxy-3-methylbutanoate + NADP+ <=> (S)-2-Acetolactate + NADPH + H+ (R04439, EC 1.1.1.86). Catalysed by ketol-acid reductoisomerase: DVJ78_08470.
(4) (R)-2,3-Dihydroxy-3-methylbutanoate => 3-Methyl-2-oxobutanoic acid. (R)-2,3-Dihydroxy-3-methylbutanoate <=> 3-Methyl-2-oxobutanoic acid + H2O (R04441, EC 4.2.1.9). Catalysed by dihydroxy-acid dehydratase: ilvD (DVJ78_08455).
(5) 3-Methyl-2-oxobutanoic acid <=> L-Valine. L-Valine + 2-Oxoglutarate <=> 3-Methyl-2-oxobutanoic acid + L-Glutamate (R01214, EC 2.6.1.42). Catalysed by branched-chain amino acid aminotransferase: DVJ78_08530.
(6) New starting compound: 2-Oxobutanoate => (S)-2-Aceto-2-hydroxybutanoate. Pyruvate + 2-Oxobutanoate <=> (S)-2-Aceto-2-hydroxybutanoate + CO2 (R08648, EC 2.2.1.6). Catalysed by acetolactate synthase I/II/III large subunit: DVJ78_01590, DVJ78_08460; acetolactate synthase I/III small subunit: DVJ78_08465.
(7) (S)-2-Aceto-2-hydroxybutanoate <=> (R)-3-Hydroxy-3-methyl-2-oxopentanoate (R05069, EC 1.1.1.86). Catalysed by ketol-acid reductoisomerase: DVJ78_08470.
(8) (R)-3-Hydroxy-3-methyl-2-oxopentanoate => (R)-2,3-Dihydroxy-3-methylpentanoate. (R)-2,3-Dihydroxy-3-methylpentanoate + NADP+ <=> (R)-3-Hydroxy-3-methyl-2-oxopentanoate + NADPH + H+ (R05068, EC 1.1.1.86). Catalysed by ketol-acid reductoisomerase: DVJ78_08470.
(9) (R)-2,3-Dihydroxy-3-methylpentanoate => (S)-3-Methyl-2-oxopentanoic acid. (R)-2,3-Dihydroxy-3-methylpentanoate <=> (S)-3-Methyl-2-oxopentanoic acid + H2O (R05070, EC 4.2.1.9). Catalysed by dihydroxy-acid dehydratase: ilvD.
(10) (S)-3-Methyl-2-oxopentanoic acid <=> L-Isoleucine. L-Isoleucine + 2-Oxoglutarate <=> (S)-3-Methyl-2-oxopentanoic acid + L-Glutamate (R02199, EC 2.6.1.42). Catalysed by branched-chain amino acid aminotransferase: DVJ78_08530.

[Lysine biosynthesis, succinyl-DAP pathway, aspartate => lysine (module M00016, complete in this genome)]
(1) L-Aspartate => 4-Phospho-L-aspartate. ATP + L-Aspartate <=> ADP + 4-Phospho-L-aspartate (R00480, EC 2.7.2.4). Catalysed by aspartate kinase: DVJ78_06980.
(2) 4-Phospho-L-aspartate => L-Aspartate 4-semialdehyde. L-Aspartate 4-semialdehyde + Orthophosphate + NADP+ <=> 4-Phospho-L-aspartate + NADPH + H+ (R02291, EC 1.2.1.11). Catalysed by aspartate-semialdehyde dehydrogenase: DVJ78_06985.
(3) L-Aspartate 4-semialdehyde => (2S,4S)-4-Hydroxy-2,3,4,5-tetrahydrodipicolinate. L-Aspartate 4-semialdehyde + Pyruvate <=> (2S,4S)-4-Hydroxy-2,3,4,5-tetrahydrodipicolinate + H2O (R10147, EC 4.3.3.7). Catalysed by 4-hydroxy-tetrahydrodipicolinate synthase: DVJ78_14115.
(4) (2S,4S)-4-Hydroxy-2,3,4,5-tetrahydrodipicolinate => 2,3,4,5-Tetrahydrodipicolinate. 2,3,4,5-Tetrahydrodipicolinate + NAD+ + H2O <=> (2S,4S)-4-Hydroxy-2,3,4,5-tetrahydrodipicolinate + NADH + H+ (R04198, EC 1.17.1.8). Catalysed by 4-hydroxy-tetrahydrodipicolinate reductase: DVJ78_10815. Alternatively: 2,3,4,5-Tetrahydrodipicolinate + NADP+ + H2O <=> (2S,4S)-4-Hydroxy-2,3,4,5-tetrahydrodipicolinate + NADPH + H+ (R04199, EC 1.17.1.8). Catalysed by 4-hydroxy-tetrahydrodipicolinate reductase: DVJ78_10815.
(5) 2,3,4,5-Tetrahydrodipicolinate => N-Succinyl-2-L-amino-6-oxoheptanedioate. Succinyl-CoA + 2,3,4,5-Tetrahydrodipicolinate + H2O <=> CoA + N-Succinyl-2-L-amino-6-oxoheptanedioate (R04365, EC 2.3.1.117). Catalysed by 2,3,4,5-tetrahydropyridine-2,6-dicarboxylate N-succinyltransferase: dapD (DVJ78_09865).
(6) N-Succinyl-2-L-amino-6-oxoheptanedioate => N-Succinyl-LL-2,6-diaminoheptanedioate. N-Succinyl-LL-2,6-diaminoheptanedioate + 2-Oxoglutarate <=> N-Succinyl-2-L-amino-6-oxoheptanedioate + L-Glutamate (R04475, EC 2.6.1.17). Catalysed by acetylornithine/N-succinyldiaminopimelate aminotransferase: DVJ78_13960; N-succinyldiaminopimelate aminotransferase: DVJ78_10130.
(7) N-Succinyl-LL-2,6-diaminoheptanedioate => LL-2,6-Diaminoheptanedioate. N-Succinyl-LL-2,6-diaminoheptanedioate + H2O <=> Succinate + LL-2,6-Diaminoheptanedioate (R02734, EC 3.5.1.18). Catalysed by succinyl-diaminopimelate desuccinylase: DVJ78_09870.
(8) LL-2,6-Diaminoheptanedioate <=> meso-2,6-Diaminoheptanedioate (R02735, EC 5.1.1.7). Catalysed by diaminopimelate epimerase: DVJ78_14060.
(9) meso-2,6-Diaminoheptanedioate => L-Lysine. meso-2,6-Diaminoheptanedioate <=> L-Lysine + CO2 (R00451, EC 4.1.1.20). Catalysed by diaminopimelate decarboxylase: lysA (DVJ78_10520).

[Methionine biosynthesis, aspartate => homoserine => methionine (module M00017, complete in this genome)]
(1) L-Aspartate => 4-Phospho-L-aspartate. Reaction R00480 (DVJ78_06980), as in step 1 of module M00016.
(2) 4-Phospho-L-aspartate => L-Aspartate 4-semialdehyde. Reaction R02291 (DVJ78_06985), as in step 2 of module M00016.
(3) L-Aspartate 4-semialdehyde => L-Homoserine. L-Homoserine + NAD+ <=> L-Aspartate 4-semialdehyde + NADH + H+ (R01773, EC 1.1.1.3). Catalysed by homoserine dehydrogenase: DVJ78_10525. Alternatively: L-Homoserine + NADP+ <=> L-Aspartate 4-semialdehyde + NADPH + H+ (R01775, EC 1.1.1.3). Catalysed by homoserine dehydrogenase: DVJ78_10525.
(4) L-Homoserine => O-Succinyl-L-homoserine. Succinyl-CoA + L-Homoserine <=> CoA + O-Succinyl-L-homoserine (R01777, EC 2.3.1.46). Catalysed by homoserine O-acetyltransferase/O-succinyltransferase: DVJ78_10405.
(5) O-Succinyl-L-homoserine => L-Cystathionine. O-Succinyl-L-homoserine + L-Cysteine <=> L-Cystathionine + Succinate (R03260, EC 2.5.1.48). Catalysed by cystathionine gamma-synthase: DVJ78_06715.
(6) From the product of step 3: L-Homoserine => O-Phospho-L-homoserine. ATP + L-Homoserine <=> ADP + O-Phospho-L-homoserine (R01771, EC 2.7.1.39). Catalysed by homoserine kinase: DVJ78_10535.
(7) O-Phospho-L-homoserine => L-Cystathionine. Reaction R13363. No gene is listed for this step.
(8) L-Cystathionine => L-Homocysteine. L-Cystathionine + H2O <=> L-Homocysteine + Ammonia + Pyruvate (R01286, EC 4.4.1.13). Catalysed by cysteine-S-conjugate beta-lyase: DVJ78_04135.
(9) L-Homocysteine => L-Methionine. 5-Methyltetrahydropteroyltri-L-glutamate + L-Homocysteine <=> Tetrahydropteroyltri-L-glutamate + L-Methionine (R04405, EC 2.1.1.14). Catalysed by 5-methyltetrahydropteroyltriglutamate--homocysteine methyltransferase: DVJ78_01385.

[Histidine biosynthesis, PRPP => histidine (module M00026, complete in this genome)]
(1) 5-Phospho-alpha-D-ribose 1-diphosphate => 1-(5-Phospho-D-ribosyl)-ATP. 1-(5-Phospho-D-ribosyl)-ATP + Diphosphate <=> ATP + 5-Phospho-alpha-D-ribose 1-diphosphate (R01071, EC 2.4.2.17). Catalysed by ATP phosphoribosyltransferase: DVJ78_11570.
(2) 1-(5-Phospho-D-ribosyl)-ATP => Phosphoribosyl-AMP. 1-(5-Phospho-D-ribosyl)-ATP + H2O <=> Phosphoribosyl-AMP + Diphosphate (R04035, EC 3.6.1.31). Catalysed by phosphoribosyl-ATP pyrophosphohydrolase: DVJ78_11565.
(3) Phosphoribosyl-AMP => 5-(5-Phospho-D-ribosylaminoformimino)-1-(5-phosphoribosyl)-imidazole-4-carboxamide. Phosphoribosyl-AMP + H2O <=> 5-(5-Phospho-D-ribosylaminoformimino)-1-(5-phosphoribosyl)-imidazole-4-carboxamide (R04037, EC 3.5.4.19). Catalysed by phosphoribosyl-AMP cyclohydrolase: DVJ78_11580.
(4) 5-(5-Phospho-D-ribosylaminoformimino)-1-(5-phosphoribosyl)-imidazole-4-carboxamide <=> N-(5'-Phospho-D-1'-ribulosylformimino)-5-amino-1-(5''-phospho-D-ribosyl)-4-imidazolecarboxamide (R04640, EC 5.3.1.16). Catalysed by phosphoribosyl isomerase A: DVJ78_14020.
(5) N-(5'-Phospho-D-1'-ribulosylformimino)-5-amino-1-(5''-phospho-D-ribosyl)-4-imidazolecarboxamide => D-erythro-1-(Imidazol-4-yl)glycerol 3-phosphate. N-(5'-Phospho-D-1'-ribulosylformimino)-5-amino-1-(5''-phospho-D-ribosyl)-4-imidazolecarboxamide + L-Glutamine <=> D-erythro-1-(Imidazol-4-yl)glycerol 3-phosphate + 1-(5'-Phosphoribosyl)-5-amino-4-imidazolecarboxamide + L-Glutamate (R04558, EC 4.3.2.10). Catalysed by imidazole glycerol-phosphate synthase subunit HisF: DVJ78_11575; imidazole glycerol-phosphate synthase subunit HisH: DVJ78_14025.
(6) D-erythro-1-(Imidazol-4-yl)glycerol 3-phosphate => 3-(Imidazol-4-yl)-2-oxopropyl phosphate. D-erythro-1-(Imidazol-4-yl)glycerol 3-phosphate <=> 3-(Imidazol-4-yl)-2-oxopropyl phosphate + H2O (R03457, EC 4.2.1.19). Catalysed by imidazoleglycerol-phosphate dehydratase: DVJ78_14030.
(7) 3-(Imidazol-4-yl)-2-oxopropyl phosphate => L-Histidinol phosphate. L-Histidinol phosphate + 2-Oxoglutarate <=> 3-(Imidazol-4-yl)-2-oxopropyl phosphate + L-Glutamate (R03243, EC 2.6.1.9). Catalysed by histidinol-phosphate aminotransferase: DVJ78_02780, DVJ78_14035.
(8) L-Histidinol phosphate => L-Histidinol. L-Histidinol phosphate + H2O <=> L-Histidinol + Orthophosphate (R03013, EC 3.1.3.15). Catalysed by histidinol-phosphatase: hisN (DVJ78_10310).
(9) L-Histidinol => L-Histidinal. L-Histidinol + NAD+ <=> L-Histidinal + NADH + H+ (R03012, EC 1.1.1.23). Catalysed by histidinol dehydrogenase: hisD (DVJ78_12880).
(10) L-Histidinal => L-Histidine. L-Histidinal + H2O + NAD+ <=> L-Histidine + NADH + H+ (R01163, EC 1.1.1.23). Catalysed by histidinol dehydrogenase: hisD.

[Glycolysis, core module involving three-carbon compounds (module M00002, complete in this genome)]
(1) Glycerone phosphate <=> D-Glyceraldehyde 3-phosphate. D-Glyceraldehyde 3-phosphate <=> Glycerone phosphate (R01015, EC 5.3.1.1). Catalysed by triosephosphate isomerase (TIM): DVJ78_09460, DVJ78_11785.
(2) D-Glyceraldehyde 3-phosphate <=> 3-Phospho-D-glyceroyl phosphate. D-Glyceraldehyde 3-phosphate + Orthophosphate + NAD+ <=> 3-Phospho-D-glyceroyl phosphate + NADH + H+ (R01061, EC 1.2.1.12). Catalysed by glyceraldehyde 3-phosphate dehydrogenase (phosphorylating): gap (DVJ78_00885), gap (DVJ78_11775).
(3) 3-Phospho-D-glyceroyl phosphate <=> 3-Phospho-D-glycerate. ATP + 3-Phospho-D-glycerate <=> ADP + 3-Phospho-D-glyceroyl phosphate (R01512, EC 2.7.2.3). Catalysed by phosphoglycerate kinase: DVJ78_11780.
(4) 3-Phospho-D-glycerate <=> 2-Phospho-D-glycerate. 2-Phospho-D-glycerate <=> 3-Phospho-D-glycerate (R01518, EC 5.4.2.11). Catalysed by 2,3-bisphosphoglycerate-dependent phosphoglycerate mutase: DVJ78_15570.
(5) 2-Phospho-D-glycerate <=> Phosphoenolpyruvate. 2-Phospho-D-glycerate <=> Phosphoenolpyruvate + H2O (R00658, EC 4.2.1.11). Catalysed by enolase 1/2/3: DVJ78_09405.
(6) Phosphoenolpyruvate => Pyruvate. ATP + Pyruvate <=> ADP + Phosphoenolpyruvate (R00200, EC 2.7.1.40). Catalysed by pyruvate kinase: pyk (DVJ78_11630).

[Ornithine biosynthesis, glutamate => ornithine (module M00028, complete in this genome)]
(1) L-Glutamate => N-Acetyl-L-glutamate. Acetyl-CoA + L-Glutamate <=> CoA + N-Acetyl-L-glutamate (R00259, EC 2.3.1.1). Catalysed by amino-acid N-acetyltransferase: DVJ78_16655; glutamate N-acetyltransferase / amino-acid N-acetyltransferase: DVJ78_13970.
(2) N-Acetyl-L-glutamate => N-Acetyl-L-glutamate 5-phosphate. ATP + N-Acetyl-L-glutamate <=> ADP + N-Acetyl-L-glutamate 5-phosphate (R02649, EC 2.7.2.8). Catalysed by acetylglutamate kinase: argB (DVJ78_13965).
(3) N-Acetyl-L-glutamate 5-phosphate => N-Acetyl-L-glutamate 5-semialdehyde. N-Acetyl-L-glutamate 5-semialdehyde + Orthophosphate + NADP+ <=> N-Acetyl-L-glutamate 5-phosphate + NADPH + H+ (R03443, EC 1.2.1.38). Catalysed by N-acetyl-gamma-glutamyl-phosphate reductase: DVJ78_13975.
(4) N-Acetyl-L-glutamate 5-semialdehyde => N-Acetylornithine. N-Acetylornithine + 2-Oxoglutarate <=> N-Acetyl-L-glutamate 5-semialdehyde + L-Glutamate (R02283, EC 2.6.1.11). Catalysed by acetylornithine/N-succinyldiaminopimelate aminotransferase: DVJ78_13960.
(5) N-Acetylornithine => L-Ornithine. N-Acetylornithine + L-Glutamate <=> L-Ornithine + N-Acetyl-L-glutamate (R02282, EC 2.3.1.35). Catalysed by glutamate N-acetyltransferase / amino-acid N-acetyltransferase: DVJ78_13970.

[Pentose phosphate pathway, non-oxidative phase, fructose-6P => ribose-5P (module M00007, complete in this genome)]
(1) D-Fructose 6-phosphate + D-Glyceraldehyde 3-phosphate <=> D-Erythrose 4-phosphate + D-Xylulose 5-phosphate (R01067, EC 2.2.1.1). Catalysed by transketolase: DVJ78_01885, DVJ78_01890, DVJ78_11825.
(2) D-Erythrose 4-phosphate + D-Fructose 6-phosphate <=> Sedoheptulose 7-phosphate + D-Glyceraldehyde 3-phosphate. Sedoheptulose 7-phosphate + D-Glyceraldehyde 3-phosphate <=> D-Erythrose 4-phosphate + D-Fructose 6-phosphate (R08575, EC 2.2.1.2). Catalysed by transaldolase: tal (DVJ78_11820).
(3) Sedoheptulose 7-phosphate + D-Glyceraldehyde 3-phosphate <=> D-Ribose 5-phosphate + D-Xylulose 5-phosphate (R01641, EC 2.2.1.1). Catalysed by transketolase: DVJ78_01885, DVJ78_01890, DVJ78_11825.
(4) D-Xylulose 5-phosphate <=> D-Ribulose 5-phosphate. D-Ribulose 5-phosphate <=> D-Xylulose 5-phosphate (R01529, EC 5.1.3.1). Catalysed by ribulose-phosphate 3-epimerase: rpe (DVJ78_11560).
(5) D-Ribulose 5-phosphate <=> D-Ribose 5-phosphate. D-Ribose 5-phosphate <=> D-Ribulose 5-phosphate (R01056, EC 5.3.1.6). Catalysed by ribose 5-phosphate isomerase B: DVJ78_14410.

[Serine biosynthesis, glycerate-3P => serine (module M00020, complete in this genome)]
(1) 3-Phospho-D-glycerate <=> 3-Phosphonooxypyruvate. 3-Phospho-D-glycerate + NAD+ <=> 3-Phosphonooxypyruvate + NADH + H+ (R01513, EC 1.1.1.95). Catalysed by D-3-phosphoglycerate dehydrogenase / 2-oxoglutarate reductase: DVJ78_01920, DVJ78_08520.
(2) 3-Phosphonooxypyruvate <=> O-Phospho-L-serine. O-Phospho-L-serine + 2-Oxoglutarate <=> 3-Phosphonooxypyruvate + L-Glutamate (R04173, EC 2.6.1.52). Catalysed by phosphoserine aminotransferase: DVJ78_15425.
(3) O-Phospho-L-serine => L-Serine. O-Phospho-L-serine + H2O <=> L-Serine + Orthophosphate (R00582, EC 3.1.3.3). Catalysed by phosphoserine phosphatase: serB (DVJ78_11900).

[Citrate cycle, first carbon oxidation, oxaloacetate => 2-oxoglutarate (module M00010, complete in this genome)]
(1) Oxaloacetate + Acetyl-CoA => Citrate. Citrate + CoA <=> Acetyl-CoA + H2O + Oxaloacetate (R00351, EC 2.3.3.1, 2.3.3.5). Catalysed by citrate synthase: DVJ78_02110, DVJ78_02125, DVJ78_05885, DVJ78_09860; 2-methylcitrate synthase: DVJ78_17665.
(2) Citrate => Isocitrate. Citrate <=> cis-Aconitate + H2O (R01325, EC 4.2.1.3). Catalysed by aconitate hydratase A / 2-methylisocitrate dehydratase: DVJ78_11230. Then: Isocitrate <=> cis-Aconitate + H2O (R01900, EC 4.2.1.3). Catalysed by aconitate hydratase A / 2-methylisocitrate dehydratase: DVJ78_11230. Alternatively: Citrate <=> Isocitrate (R01324, EC 4.2.1.3). Catalysed by aconitate hydratase A / 2-methylisocitrate dehydratase: DVJ78_11230.
(3) Isocitrate => 2-Oxoglutarate. Isocitrate + NADP+ <=> Oxalosuccinate + NADPH + H+ (R01899, EC 1.1.1.42). Catalysed by isocitrate dehydrogenase: DVJ78_15770. Then: Oxalosuccinate <=> 2-Oxoglutarate + CO2 (R00268, EC 1.1.1.42). Catalysed by isocitrate dehydrogenase: DVJ78_15770. Alternatively: Isocitrate + NADP+ <=> 2-Oxoglutarate + CO2 + NADPH + H+ (R00267, EC 1.1.1.42). Catalysed by isocitrate dehydrogenase: DVJ78_15770.

[Proline biosynthesis, glutamate => proline (module M00015, complete in this genome)]
(1) L-Glutamate => L-Glutamyl 5-phosphate. ATP + L-Glutamate <=> ADP + L-Glutamyl 5-phosphate (R00239, EC 2.7.2.11). Catalysed by glutamate 5-kinase: proB (DVJ78_13145).
(2) L-Glutamyl 5-phosphate => L-Glutamate 5-semialdehyde. L-Glutamate 5-semialdehyde + Orthophosphate + NADP+ <=> L-Glutamyl 5-phosphate + NADPH + H+ (R03313, EC 1.2.1.41). Catalysed by glutamate-5-semialdehyde dehydrogenase: DVJ78_13140.
(3) L-Glutamate 5-semialdehyde => (S)-1-Pyrroline-5-carboxylate. L-Glutamate 5-semialdehyde <=> (S)-1-Pyrroline-5-carboxylate + H2O (R03314). Non-enzymatic.
(4) (S)-1-Pyrroline-5-carboxylate => L-Proline. L-Proline + NADP+ <=> (S)-1-Pyrroline-5-carboxylate + NADPH + H+ (R01251, EC 1.5.1.2). Catalysed by pyrroline-5-carboxylate reductase: DVJ78_17540.

[Arginine biosynthesis, ornithine => arginine (module M00844, complete in this genome)]
(1) Carbamoyl phosphate + L-Ornithine => L-Citrulline. Carbamoyl phosphate + L-Ornithine <=> Orthophosphate + L-Citrulline (R01398, EC 2.1.3.3). Catalysed by ornithine carbamoyltransferase: argF (DVJ78_13955).
(2) L-Citrulline + L-Aspartate => N-(L-Arginino)succinate. ATP + L-Citrulline + L-Aspartate <=> AMP + Diphosphate + N-(L-Arginino)succinate (R01954, EC 6.3.4.5). Catalysed by argininosuccinate synthase: DVJ78_06330.
(3) N-(L-Arginino)succinate => L-Arginine + Fumarate. N-(L-Arginino)succinate <=> Fumarate + L-Arginine (R01086, EC 4.3.2.1). Catalysed by argininosuccinate lyase: argH (DVJ78_13950).

[Cysteine biosynthesis, serine => cysteine (module M00021, complete in this genome)]
(1) L-Serine => O-Acetyl-L-serine. L-Serine + Acetyl-CoA <=> O-Acetyl-L-serine + CoA (R00586, EC 2.3.1.30). Catalysed by serine O-acetyltransferase: cysE (DVJ78_05395).
(2) O-Acetyl-L-serine + Hydrogen sulfide => L-Cysteine. O-Acetyl-L-serine + Hydrogen sulfide <=> L-Cysteine + Acetate (R00897, EC 2.5.1.47). Catalysed by cysteine synthase: cysK (DVJ78_05390).

[Shikimate pathway, phosphoenolpyruvate + erythrose-4P => chorismate (module M00022, partly present)]
(1) Phosphoenolpyruvate + D-Erythrose 4-phosphate => 2-Dehydro-3-deoxy-D-arabino-heptonate 7-phosphate. Phosphoenolpyruvate + D-Erythrose 4-phosphate + H2O <=> 2-Dehydro-3-deoxy-D-arabino-heptonate 7-phosphate + Orthophosphate (R01826, EC 2.5.1.54). Catalysed by 3-deoxy-7-phosphoheptulonate synthase: DVJ78_13005.
(2) 2-Dehydro-3-deoxy-D-arabino-heptonate 7-phosphate => 3-Dehydroquinate. 2-Dehydro-3-deoxy-D-arabino-heptonate 7-phosphate <=> 3-Dehydroquinate + Orthophosphate (R03083, EC 4.2.3.4). Catalysed by 3-dehydroquinate synthase: DVJ78_11465.
(3) 3-Dehydroquinate => 3-Dehydroshikimate. 3-Dehydroquinate <=> 3-Dehydroshikimate + H2O (R03084, EC 4.2.1.10). Catalysed by 3-dehydroquinate dehydratase II: DVJ78_11470.
(4) 3-Dehydroshikimate => Shikimate. Reaction R02413. No gene is listed for this step.
(5) Shikimate => Shikimate 3-phosphate. ATP + Shikimate <=> ADP + Shikimate 3-phosphate (R02412, EC 2.7.1.71). Catalysed by shikimate kinase: DVJ78_11460.
(6) Shikimate 3-phosphate => 5-O-(1-Carboxyvinyl)-3-phosphoshikimate. Phosphoenolpyruvate + Shikimate 3-phosphate <=> Orthophosphate + 5-O-(1-Carboxyvinyl)-3-phosphoshikimate (R03460, EC 2.5.1.19). Catalysed by 3-phosphoshikimate 1-carboxyvinyltransferase: aroA (DVJ78_10320).
(7) 5-O-(1-Carboxyvinyl)-3-phosphoshikimate => Chorismate. 5-O-(1-Carboxyvinyl)-3-phosphoshikimate <=> Chorismate + Orthophosphate (R01714, EC 4.2.3.5). Catalysed by chorismate synthase: DVJ78_11455.

[Tryptophan biosynthesis, chorismate => tryptophan (module M00023, partly present)]
(1) Chorismate => Anthranilate. Chorismate + Ammonia <=> Anthranilate + Pyruvate + H2O (R00985, EC 4.1.3.27). Catalysed by anthranilate synthase component I: DVJ78_11585. Alternatively: Chorismate + L-Glutamine <=> Anthranilate + Pyruvate + L-Glutamate (R00986, EC 4.1.3.27). Catalysed by anthranilate synthase component I: DVJ78_11585.
(2) Anthranilate => N-(5-Phospho-D-ribosyl)anthranilate. N-(5-Phospho-D-ribosyl)anthranilate + Diphosphate <=> Anthranilate + 5-Phospho-alpha-D-ribose 1-diphosphate (R01073, EC 2.4.2.18). Catalysed by anthranilate phosphoribosyltransferase: trpD (DVJ78_12800).
(3) N-(5-Phospho-D-ribosyl)anthranilate <=> 1-(2-Carboxyphenylamino)-1-deoxy-D-ribulose 5-phosphate (R03509, EC 5.3.1.24). Catalysed by phosphoribosylanthranilate isomerase: DVJ78_03310; phosphoribosyl isomerase A: DVJ78_14020.
(4) 1-(2-Carboxyphenylamino)-1-deoxy-D-ribulose 5-phosphate => Indoleglycerol phosphate. 1-(2-Carboxyphenylamino)-1-deoxy-D-ribulose 5-phosphate <=> Indoleglycerol phosphate + CO2 + H2O (R03508, EC 4.1.1.48). Catalysed by indole-3-glycerol phosphate synthase: DVJ78_11600.
(5) Indoleglycerol phosphate => L-Tryptophan. L-Serine + Indoleglycerol phosphate <=> L-Tryptophan + D-Glyceraldehyde 3-phosphate + H2O (R02722, EC 4.2.1.20). Catalysed by tryptophan synthase alpha chain: DVJ78_11610; tryptophan synthase beta chain: trpB (DVJ78_11605).

[Phenylalanine biosynthesis, chorismate => phenylpyruvate => phenylalanine (module M00024, partly present)]
(1) Chorismate <=> Prephenate (R01715, EC 5.4.99.5). Catalysed by chorismate mutase: DVJ78_04725; chorismate mutase: aroQ (DVJ78_05155).
(2) Prephenate => Phenylpyruvate. Prephenate <=> Phenylpyruvate + H2O + CO2 (R01373, EC 4.2.1.51). Catalysed by prephenate dehydratase: DVJ78_00005.
(3) Phenylpyruvate => L-Phenylalanine. L-Phenylalanine + 2-Oxoglutarate <=> Phenylpyruvate + L-Glutamate (R00694, EC 2.6.1.1, 2.6.1.9). Catalysed by aspartate aminotransferase: DVJ78_06590; histidinol-phosphate aminotransferase: DVJ78_02780, DVJ78_14035.

[Tyrosine biosynthesis, chorismate => HPP => tyrosine (module M00025, partly present)]
(1) Chorismate => Prephenate. Reaction R01715 (DVJ78_04725, aroQ), as in step 1 of module M00024.
(2) Prephenate => 3-(4-Hydroxyphenyl)pyruvate. Prephenate + NAD+ <=> 3-(4-Hydroxyphenyl)pyruvate + CO2 + NADH + H+ (R01728, EC 1.3.1.12). Catalysed by prephenate dehydrogenase: DVJ78_13855.
(3) 3-(4-Hydroxyphenyl)pyruvate => L-Tyrosine. L-Tyrosine + 2-Oxoglutarate <=> 3-(4-Hydroxyphenyl)pyruvate + L-Glutamate (R00734, EC 2.6.1.1, 2.6.1.9). Catalysed by aspartate aminotransferase: DVJ78_06590; histidinol-phosphate aminotransferase: DVJ78_02780, DVJ78_14035.

[Isoleucine biosynthesis, pyruvate => 2-oxobutanoate (module M00535, partly present)]
(1) Pyruvate => (R)-2-Methylmalate. Reaction R07399. No gene is listed for this step.
(2) (R)-2-Methylmalate => 2-Methylmaleate. (R)-2-Methylmalate <=> 2-Methylmaleate + H2O (R03896, EC 4.2.1.35). Catalysed by 3-isopropylmalate/(R)-2-methylmalate dehydratase large subunit: leuC (DVJ78_08890); 3-isopropylmalate/(R)-2-methylmalate dehydratase small subunit: leuD (DVJ78_08895).
(3) 2-Methylmaleate => D-erythro-3-Methylmalate. 2-Methylmaleate + H2O <=> D-erythro-3-Methylmalate (R03898, EC 4.2.1.35). Catalysed by 3-isopropylmalate/(R)-2-methylmalate dehydratase large subunit: leuC; 3-isopropylmalate/(R)-2-methylmalate dehydratase small subunit: leuD.
(4) D-erythro-3-Methylmalate => 2-Oxobutanoate. 2-Oxobutanoate + CO2 + NADH + H+ <=> D-erythro-3-Methylmalate + NAD+ (R00994, EC 1.1.1.85). Catalysed by 3-isopropylmalate dehydrogenase: DVJ78_08525.

[Formaldehyde assimilation, ribulose monophosphate pathway (module M00345, partly present)]
(1) D-Ribulose 5-phosphate + Formaldehyde <=> D-arabino-Hex-3-ulose 6-phosphate. Reaction R05338. No gene is listed for this step.
(2) D-arabino-Hex-3-ulose 6-phosphate <=> D-Fructose 6-phosphate. Reaction R05339. No gene is listed for this step.
(3) D-Fructose 6-phosphate <=> D-Fructose 1,6-bisphosphate. ATP + D-Fructose 6-phosphate <=> ADP + D-Fructose 1,6-bisphosphate (R00756, EC 2.7.1.11). Catalysed by ATP-dependent phosphofructokinase / diphosphate-dependent phosphofructokinase: DVJ78_11725.
(4) D-Fructose 1,6-bisphosphate <=> D-Glyceraldehyde 3-phosphate. D-Fructose 1,6-bisphosphate <=> Glycerone phosphate + D-Glyceraldehyde 3-phosphate (R01068, EC 4.1.2.13). Catalysed by fructose-bisphosphate aldolase, class I: DVJ78_02195; fructose-bisphosphate aldolase, class II: DVJ78_09720.

[Further reactions]
  L-Threonine => 2-Oxobutanoate. L-Threonine <=> 2-Oxobutanoate + Ammonia (R00996, EC 4.3.1.19). Catalysed by threonine dehydratase: DVJ78_09625.
  L-Methionine => S-Adenosyl-L-methionine. Orthophosphate + Diphosphate + S-Adenosyl-L-methionine <=> ATP + L-Methionine + H2O (R00177, EC 2.5.1.6). Catalysed by S-adenosylmethionine synthetase: DVJ78_11535.
  L-Arginine => L-Ornithine + Urea. L-Arginine + H2O <=> L-Ornithine + Urea (R00551, EC 3.5.3.1). Catalysed by arginase: DVJ78_10465.
  O-Phospho-L-homoserine => L-Threonine. O-Phospho-L-homoserine + H2O <=> L-Threonine + Orthophosphate (R01466, EC 4.2.3.1). Catalysed by threonine synthase: DVJ78_10530.
  L-Arogenate => L-Phenylalanine. L-Arogenate <=> L-Phenylalanine + H2O + CO2 (R00691, EC 4.2.1.51). Catalysed by prephenate dehydratase: DVJ78_00005.
  L-Serine + L-Homocysteine => L-Cystathionine. L-Serine + L-Homocysteine <=> L-Cystathionine + H2O (R01290, EC 4.2.1.22). Catalysed by cystathionine beta-synthase: DVJ78_06710.
  D-Ribose 5-phosphate => 5-Phospho-alpha-D-ribose 1-diphosphate. ATP + D-Ribose 5-phosphate <=> AMP + 5-Phospho-alpha-D-ribose 1-diphosphate (R01049, EC 2.7.6.1). Catalysed by ribose-phosphate pyrophosphokinase: DVJ78_14905.
  Pyruvate => Oxaloacetate. ATP + Pyruvate + HCO3- <=> ADP + Orthophosphate + Oxaloacetate (R00344, EC 6.4.1.1). Catalysed by pyruvate carboxylase: DVJ78_13030.
  3-Methyl-2-oxobutanoic acid => alpha-Isopropylmalate. alpha-Isopropylmalate + CoA <=> Acetyl-CoA + 3-Methyl-2-oxobutanoic acid + H2O (R01213, EC 2.3.3.13). Catalysed by 2-isopropylmalate synthase: leuA (DVJ78_10845).
  alpha-Isopropylmalate => (2R,3S)-3-Isopropylmalate. (2R,3S)-3-Isopropylmalate <=> alpha-Isopropylmalate (R10170, EC 4.2.1.33). Catalysed by 3-isopropylmalate/(R)-2-methylmalate dehydratase large subunit: leuC; 3-isopropylmalate/(R)-2-methylmalate dehydratase small subunit: leuD.
  (2R,3S)-3-Isopropylmalate => 4-Methyl-2-oxopentanoate. (2R,3S)-3-Isopropylmalate + NAD+ <=> 4-Methyl-2-oxopentanoate + CO2 + NADH + H+ (R10052, EC 1.1.1.85). Catalysed by 3-isopropylmalate dehydrogenase: DVJ78_08525.
  L-Aspartate <=> Oxaloacetate. L-Aspartate + 2-Oxoglutarate <=> Oxaloacetate + L-Glutamate (R00355, EC 2.6.1.1). Catalysed by aspartate aminotransferase: DVJ78_06590.
  L-Aspartate => L-Asparagine. ATP + L-Aspartate + L-Glutamine + H2O <=> AMP + Diphosphate + L-Asparagine + L-Glutamate (R00578, EC 6.3.5.4). Catalysed by asparagine synthase (glutamine-hydrolysing): DVJ78_17380.
  L-Glutamate => L-Glutamine. ATP + L-Glutamate + Ammonia <=> ADP + Orthophosphate + L-Glutamine (R00253, EC 6.3.1.2). Catalysed by glutamine synthetase: DVJ78_11095, glnA (DVJ78_11115).
  L-Glutamine => L-Glutamate. 2 L-Glutamate + NADP+ <=> L-Glutamine + 2-Oxoglutarate + NADPH + H+ (R00114, EC 1.4.1.13). Catalysed by glutamate synthase (NADPH) large chain: DVJ78_11620; glutamate synthase (NADPH) small chain: DVJ78_11625.
  L-Threonine <=> Glycine. L-Threonine <=> Glycine + Acetaldehyde (R00751, EC 4.1.2.48). Catalysed by threonine aldolase: DVJ78_03975.
  Glycine <=> L-Serine. 5,10-Methylenetetrahydrofolate + Glycine + H2O <=> Tetrahydrofolate + L-Serine (R00945, EC 2.1.2.1). Catalysed by glycine hydroxymethyltransferase: DVJ78_15685.
  L-Serine => Pyruvate. L-Serine <=> Pyruvate + Ammonia (R00220, EC 4.3.1.17, 4.3.1.19). Catalysed by L-serine dehydratase: DVJ78_06635; threonine dehydratase: DVJ78_09625.
  2-Oxoglutarate <=> L-Glutamate. L-Alanine + 2-Oxoglutarate <=> Pyruvate + L-Glutamate (R00258, EC 2.6.1.2). Catalysed by alanine-synthesizing transaminase: DVJ78_16960.
  (S)-1-Pyrroline-5-carboxylate => L-Proline. L-Proline + NAD+ <=> (S)-1-Pyrroline-5-carboxylate + NADH + H+ (R01248, EC 1.5.1.2). Catalysed by pyrroline-5-carboxylate reductase: DVJ78_17540.
  O-Phospho-L-serine => L-Cysteine. O-Phospho-L-serine + Hydrogen sulfide <=> L-Cysteine + Orthophosphate (R07274, EC 2.5.1.47). Catalysed by cysteine synthase: cysK.
  L-Histidinol => L-Histidine. L-Histidinol + 2 NAD+ + H2O <=> L-Histidine + 2 NADH + 2 H+ (R01158, EC 1.1.1.23). Catalysed by histidinol dehydrogenase: hisD.
  L-Leucine <=> 4-Methyl-2-oxopentanoate. L-Leucine + 2-Oxoglutarate <=> 4-Methyl-2-oxopentanoate + L-Glutamate (R01090, EC 2.6.1.42). Catalysed by branched-chain amino acid aminotransferase: DVJ78_08530.

[Modules complete in this genome]
  Valine/isoleucine biosynthesis, pyruvate => valine / 2-oxobutanoate => isoleucine (M00019)
  Serine biosynthesis, glycerate-3P => serine (M00020)
  Cysteine biosynthesis, serine => cysteine (M00021)
  Histidine biosynthesis, PRPP => histidine (M00026)
  Ornithine biosynthesis, glutamate => ornithine (M00028)
  Citrate cycle, first carbon oxidation, oxaloacetate => 2-oxoglutarate (M00010)
  Glycolysis, core module involving three-carbon compounds (M00002)
  PRPP biosynthesis, ribose-5P => PRPP (M00005)
  Pentose phosphate pathway, non-oxidative phase, fructose-6P => ribose-5P (M00007)
  Proline biosynthesis, glutamate => proline (M00015)
  Lysine biosynthesis, succinyl-DAP pathway, aspartate => lysine (M00016)
  Methionine biosynthesis, aspartate => homoserine => methionine (M00017)
  Threonine biosynthesis, aspartate => homoserine => threonine (M00018)
  Isoleucine biosynthesis, threonine => 2-oxobutanoate => isoleucine (M00570)
  Leucine biosynthesis, 2-oxoisovalerate => 2-oxoisocaproate (M00432)
  Arginine biosynthesis, ornithine => arginine (M00844)
